# L-Cysteine Degradation (SMP0499531)

Organism: Salmonella paratyphi B (strain ATCC BAA-1250 / SPB7)
Category: Metabolite Pathway / Metabolic
Propagated by homology from SMP0002122

## Description
The degradation of cysteine starts with L-cysteine reacting with l-cysteine desulfhydrase resulting in the release of a hydrogen sulfide, a hydrogen ion and a a 2-aminoprop-2-enoate. The latter compound in turn reacts spontaneously to form a 2-iminopropanoate. This compound in turn reacts spontaneously with water and a hydrogen ion resulting in the release of ammonium and pyruvate.